# Cardiolipin Biosynthesis CL(18:1(9Z)/22:6(4Z,7Z,10Z,13Z,16Z,19Z)/18:2(9Z,12Z)/18:1(11Z)) (SMP0071134, PW072150)

Organism: Mus musculus
Category: Metabolic

## Description
Cardiolipin (CL) is an important component of the inner mitochondrial membrane where it constitutes about 20% of the total lipid composition. It is essential for the optimal function of numerous enzymes that are involved in mitochondrial energy metabolism (Wikipedia). Cardiolipin biosynthesis occurs mainly in the mitochondria, but there also exists an alternative synthesis route for CDP-diacylglycerol that takes place in the endoplasmic reticulum. This second route may supplement this pathway. All membrane-localized enzymes are coloured dark green in the image. First, dihydroxyacetone phosphate (or glycerone phosphate) from glycolysis is used by the cytosolic enzyme glycerol-3-phosphate dehydrogenase [NAD(+)] to synthesize sn-glycerol 3-phosphate. Second, the mitochondrial outer membrane enzyme glycerol-3-phosphate acyltransferase esterifies an acyl-group to the sn-1 position of sn-glycerol 3-phosphate to form 1-acyl-sn-glycerol 3-phosphate (lysophosphatidic acid or LPA). Third, the enzyme 1-acyl-sn-glycerol-3-phosphate acyltransferase converts LPA into phosphatidic acid (PA or 1,2-diacyl-sn-glycerol 3-phosphate) by esterifying an acyl-group to the sn-2 position of the glycerol backbone. PA is then transferred to the inner mitochondrial membrane to continue cardiolipin synthesis. Fourth, magnesium-dependent phosphatidate cytidylyltransferase catalyzes the conversion of PA into CDP-diacylglycerol. Fifth, CDP-diacylglycerol--glycerol-3-phosphate 3-phosphatidyltransferase synthesizes phosphatidylglycerophosphate (PGP). Sixth, phosphatidylglycerophosphatase and protein-tyrosine phosphatase dephosphorylates PGP to form phosphatidylglycerol (PG). Last, cardiolipin synthase catalyzes the synthesis of cardiolipin by transferring a phosphatidyl group from a second CDP-diacylglycerol to PG. It requires a divalent metal cation cofactor.

## Reactions and transport
1. NADH + Dihydroxyacetone phosphate + Hydrogen Ion => NAD + Glycerol 3-phosphate; catalysed by Glycerol-3-phosphate dehydrogenase [NAD(+)], cytoplasmic (Gpd1)
2. Oleoyl-CoA + Glycerol 3-phosphate => Coenzyme A + LPA(18:1(9Z)/0:0); catalysed by Glycerol-3-phosphate acyltransferase 1, mitochondrial (Gpam)
3. Docosahexaenoyl-CoA + LPA(18:1(9Z)/0:0) => Coenzyme A + PA(18:1(9Z)/22:6(4Z,7Z,10Z,13Z,16Z,19Z)); catalysed by 1-acyl-sn-glycerol-3-phosphate acyltransferase epsilon (Agpat5)
4. Transport: PA(18:1(9Z)/22:6(4Z,7Z,10Z,13Z,16Z,19Z)) [Mitochondrial Outer Membrane] => PA(18:1(9Z)/22:6(4Z,7Z,10Z,13Z,16Z,19Z)) [Mitochondrial Inner Membrane]
5. Cytidine triphosphate + PA(18:1(9Z)/22:6(4Z,7Z,10Z,13Z,16Z,19Z)) => CDP-DG(18:1(9Z)/22:6(4Z,7Z,10Z,13Z,16Z,19Z)) + Pyrophosphate; catalysed by Phosphatidate cytidylyltransferase 2 (Cds2); EC 2.7.7.41
6. CDP-DG(18:1(9Z)/22:6(4Z,7Z,10Z,13Z,16Z,19Z)) + Glycerol 3-phosphate => Cytidine monophosphate + PGP(18:1(9Z)/22:6(4Z,7Z,10Z,13Z,16Z,19Z)); catalysed by CDP-diacylglycerol--glycerol-3-phosphate 3-phosphatidyltransferase, mitochondrial (Pgs1); EC 2.7.8.5
7. Water + PGP(18:1(9Z)/22:6(4Z,7Z,10Z,13Z,16Z,19Z)) => PG(18:1(9Z)/22:6(4Z,7Z,10Z,13Z,16Z,19Z)) + Phosphate; catalysed by Phosphatidylglycerophosphatase and protein-tyrosine phosphatase 1 (Ptpmt1)
8. CDP-DG(18:2(9Z,12Z)/18:1(11Z)) + PG(18:1(9Z)/22:6(4Z,7Z,10Z,13Z,16Z,19Z)) => Cytidine monophosphate + CL(18:1(9Z)/22:6(4Z,7Z,10Z,13Z,16Z,19Z)/18:2(9Z,12Z)/18:1(11Z)); catalysed by Cardiolipin synthase (CMP-forming) (Crls1)

## Linked pathways
Glycolysis via Dihydroxyacetone phosphate

## Proteins
Glycerol-3-phosphate acyltransferase 1, mitochondrial (Gpam, Q61586); Phosphatidylglycerophosphatase and protein-tyrosine phosphatase 1 (Ptpmt1, Q66GT5); CDP-diacylglycerol--glycerol-3-phosphate 3-phosphatidyltransferase, mitochondrial (Pgs1, Q8BHF7); Phosphatidate cytidylyltransferase 2 (Cds2, Q99L43); 1-acyl-sn-glycerol-3-phosphate acyltransferase epsilon (Agpat5, Q9D1E8); Cardiolipin synthase (CMP-forming) (Crls1, Q80ZM8); Glycerol-3-phosphate dehydrogenase [NAD(+)], cytoplasmic (Gpd1, P13707)

## Metabolites
CDP-DG(18:1(9Z)/22:6(4Z,7Z,10Z,13Z,16Z,19Z)); CDP-DG(18:2(9Z,12Z)/18:1(11Z)); CL(18:1(9Z)/22:6(4Z,7Z,10Z,13Z,16Z,19Z)/18:2(9Z,12Z)/18:1(11Z)); Coenzyme A; Cytidine monophosphate; Cytidine triphosphate; Dihydroxyacetone phosphate; Docosahexaenoyl-CoA; Glycerol 3-phosphate; Hydrogen Ion; LPA(18:1(9Z)/0:0); NAD; NADH; Oleoyl-CoA; PA(18:1(9Z)/22:6(4Z,7Z,10Z,13Z,16Z,19Z)); PG(18:1(9Z)/22:6(4Z,7Z,10Z,13Z,16Z,19Z)); PGP(18:1(9Z)/22:6(4Z,7Z,10Z,13Z,16Z,19Z)); Phosphate; Pyrophosphate; Water